A KEGG organism pathway
Organism: Streptomyces hygroscopicus subsp. jinggangensis 5008 (Prokaryotes > Bacteria > Actinomycetota > Streptomyces) (part 5 of 10)
The steps and any description are KEGG's general ones. This genome's genes are matched to them by orthology.

Reaction sequence 72 (genes listed for only part of it)
(1) Uracil <=> 5,6-Dihydrouracil. Reaction R00978 or R00977. No gene is listed for this step.
(2) 5,6-Dihydrouracil <=> 3-Ureidopropionate. 5,6-Dihydrouracil + H2O <=> 3-Ureidopropionate (R02269, EC 3.5.2.2). Catalysed by dihydropyrimidinase: SHJG_7402.
(3) 3-Ureidopropionate <=> beta-Alanine. 3-Ureidopropionate + H2O <=> beta-Alanine + CO2 + Ammonia (R00905, EC 3.5.1.6). Catalysed by beta-ureidopropionase: SHJG_7398, SHJG_7401; beta-ureidopropionase / N-carbamoyl-L-amino-acid hydrolase: SHJG_4537.
(4) New starting compound: Thymine <=> (R)-5,6-Dihydrothymine. Reaction R01415 or R11026. No gene is listed for this step.
(5) (R)-5,6-Dihydrothymine <=> (R)-3-Ureidoisobutyrate. (R)-5,6-Dihydrothymine + H2O <=> (R)-3-Ureidoisobutyrate (R03055, EC 3.5.2.2). Catalysed by dihydropyrimidinase: SHJG_7402.
(6) (R)-3-Ureidoisobutyrate <=> (R)-3-Amino-2-methylpropanoate. (R)-3-Ureidoisobutyrate + H2O <=> (R)-3-Amino-2-methylpropanoate + CO2 + Ammonia (R04666, EC 3.5.1.6). Catalysed by beta-ureidopropionase: SHJG_7398, SHJG_7401; beta-ureidopropionase / N-carbamoyl-L-amino-acid hydrolase: SHJG_4537.

Reaction sequence 73 (genes listed for only part of it)
(1) Sedoheptulose 7-phosphate <=> D-glycero-beta-D-manno-Heptose 7-phosphate (R05645, EC 5.3.1.28). Catalysed by D-sedoheptulose 7-phosphate isomerase: SHJG_2253.
(2) D-glycero-beta-D-manno-Heptose 7-phosphate <=> D-glycero-beta-D-manno-Heptose 1,7-bisphosphate. ATP + D-glycero-beta-D-manno-Heptose 7-phosphate <=> ADP + D-glycero-beta-D-manno-Heptose 1,7-bisphosphate (R05646, EC 2.7.1.167). Catalysed by D-beta-D-heptose 7-phosphate kinase / D-beta-D-heptose 1-phosphate adenosyltransferase: SHJG_2252.
(3) D-glycero-beta-D-manno-Heptose 1,7-bisphosphate <=> D-glycero-beta-D-manno-Heptose 1-phosphate. D-glycero-beta-D-manno-Heptose 1,7-bisphosphate + H2O <=> D-glycero-beta-D-manno-Heptose 1-phosphate + Orthophosphate (R05647, EC 3.1.3.82). Catalysed by D-glycero-D-manno-heptose 1,7-bisphosphate phosphatase: SHJG_2257.
(4) D-glycero-beta-D-manno-Heptose 1-phosphate <=> ADP-D-glycero-beta-D-manno-heptose. ATP + D-glycero-beta-D-manno-Heptose 1-phosphate <=> Diphosphate + ADP-D-glycero-beta-D-manno-heptose (R05644, EC 2.7.7.70). Catalysed by D-beta-D-heptose 7-phosphate kinase / D-beta-D-heptose 1-phosphate adenosyltransferase: SHJG_2252.
(5) ADP-D-glycero-beta-D-manno-heptose <=> ADP-L-glycero-beta-D-manno-heptose. Reaction R05176. No gene is listed for this step.

Reaction sequence 74 (genes listed for only part of it)
(1) L-Tyrosine <=> 3-(4-Hydroxyphenyl)pyruvate. L-Tyrosine + 2-Oxoglutarate <=> 3-(4-Hydroxyphenyl)pyruvate + L-Glutamate (R00734, EC 2.6.1.1, 2.6.1.9). Catalysed by aspartate aminotransferase: SHJG_0585, SHJG_5774; histidinol-phosphate aminotransferase: SHJG_3318, SHJG_3531, SHJG_5133.
(2) 3-(4-Hydroxyphenyl)pyruvate <=> Homogentisate. 3-(4-Hydroxyphenyl)pyruvate + Oxygen <=> Homogentisate + CO2 (R02521, EC 1.13.11.27). Catalysed by 4-hydroxyphenylpyruvate dioxygenase: SHJG_4405.
(3) Homogentisate <=> 4-Maleylacetoacetate. Homogentisate + Oxygen <=> 4-Maleylacetoacetate (R02519, EC 1.13.11.5). Catalysed by homogentisate 1,2-dioxygenase: SHJG_3163.
(4) 4-Maleylacetoacetate <=> 4-Fumarylacetoacetate. Reaction R03181. No gene is listed for this step.
(5) 4-Fumarylacetoacetate <=> Acetoacetate + Fumarate. Acetoacetate + Fumarate <=> 4-Fumarylacetoacetate + H2O (R01364, EC 3.7.1.2). Catalysed by fumarylacetoacetase: SHJG_5721.

Reaction sequence 75 (genes listed for only part of it)
(1) Acetyl-CoA <=> Malonyl-CoA. ATP + Acetyl-CoA + HCO3- <=> ADP + Orthophosphate + Malonyl-CoA (R00742, EC 6.4.1.2). Catalysed by acetyl-CoA/propionyl-CoA/long-chain acyl-CoA carboxylase, biotin carboxylase, biotin carboxyl carrier protein: SHJG_6035.
(2) Malonyl-CoA <=> Malonyl-[acyl-carrier protein]. Malonyl-CoA + Acyl-carrier protein <=> CoA + Malonyl-[acyl-carrier protein] (R01626, EC 2.3.1.39). Catalysed by [acyl-carrier-protein] S-malonyltransferase: SHJG_1915, SHJG_3876.
(3) From the substrate of step 1: Acetyl-CoA <=> Acetyl-[acyl-carrier protein]. Reaction R01624. No gene is listed for this step.
(4) Acetyl-[acyl-carrier protein] + Malonyl-[acyl-carrier protein] <=> Acetoacetyl-[acp]. Acetyl-[acyl-carrier protein] + Malonyl-[acyl-carrier protein] <=> Acetoacetyl-[acp] + CO2 + Acyl-carrier protein (R04355, EC 2.3.1.179). Catalysed by 3-oxoacyl-[acyl-carrier-protein] synthase II: SHJG_1711, SHJG_3879, SHJG_5936, SHJG_5937.
Alternative to steps 3-4: Acetyl-CoA + Malonyl-[acyl-carrier protein] <=> Acetoacetyl-[acp]. Acetyl-CoA + Malonyl-[acyl-carrier protein] <=> Acetoacetyl-[acp] + CoA + CO2 (R10707, EC 2.3.1.180). Catalysed by 3-oxoacyl-[acyl-carrier-protein] synthase III: SHJG_0788, SHJG_1709, SHJG_3877, SHJG_5917, SHJG_7520.

Reaction sequence 76 (genes listed for only part of it)
(1) D-Gluconic acid <=> 2-Dehydro-3-deoxy-D-gluconate. Reaction R01538. No gene is listed for this step.
(2) 2-Dehydro-3-deoxy-D-gluconate <=> 2-Dehydro-3-deoxy-6-phospho-D-gluconate. ATP + 2-Dehydro-3-deoxy-D-gluconate <=> ADP + 2-Dehydro-3-deoxy-6-phospho-D-gluconate (R01541, EC 2.7.1.45). Catalysed by 2-dehydro-3-deoxygluconokinase: SHJG_0239, SHJG_6093, SHJG_8433.
(3) 2-Dehydro-3-deoxy-6-phospho-D-gluconate <=> D-Glyceraldehyde 3-phosphate + Pyruvate (R05605, EC 4.1.2.14). Catalysed by 2-dehydro-3-deoxyphosphogluconate aldolase / (4S)-4-hydroxy-2-oxoglutarate aldolase: SHJG_0241, SHJG_3788, SHJG_8431.
(4) D-Glyceraldehyde 3-phosphate <=> 3-Phospho-D-glyceroyl phosphate. Reaction R01061 (SHJG_1503, SHJG_1825, SHJG_2035, SHJG_3403), as in step 6 of reaction sequence 6.
(5) 3-Phospho-D-glyceroyl phosphate <=> 3-Phospho-D-glycerate. Reaction R01512 (SHJG_3402), as in step 7 of reaction sequence 6.

Reaction sequence 77 (genes listed for only part of it)
(1) GTP <=> (8S)-3',8-Cyclo-7,8-dihydroguanosine 5'-triphosphate. GTP + S-Adenosyl-L-methionine + Reduced acceptor <=> (8S)-3',8-Cyclo-7,8-dihydroguanosine 5'-triphosphate + 5'-Deoxyadenosine + L-Methionine + Acceptor (R09394, EC 4.1.99.22). Catalysed by GTP 3',8-cyclase: SHJG_3273.
(2) (8S)-3',8-Cyclo-7,8-dihydroguanosine 5'-triphosphate <=> Precursor Z. (8S)-3',8-Cyclo-7,8-dihydroguanosine 5'-triphosphate + H2O <=> Precursor Z + Diphosphate (R11372, EC 4.6.1.17). Catalysed by cyclic pyranopterin monophosphate synthase: SHJG_4650.
(3) Precursor Z <=> Molybdopterin. Precursor Z + 2 Thiocarboxy-[sulfur-carrier protein] <=> Molybdopterin + 2 Sulfur-carrier protein (R09395, EC 2.8.1.12). Catalysed by molybdopterin synthase catalytic subunit: SHJG_6309.
(4) Molybdopterin <=> Adenylated molybdopterin. Reaction R09726. No gene is listed for this step.
(5) Adenylated molybdopterin <=> Molybdoenzyme molybdenum cofactor. Adenylated molybdopterin + Molybdate <=> Molybdoenzyme molybdenum cofactor + AMP + H2O (R09735, EC 2.10.1.1). Catalysed by molybdopterin molybdotransferase: SHJG_4651, SHJG_5247.

Reaction sequence 78 (genes listed for only part of it)
(1) Betaine <=> N,N-Dimethylglycine. Reaction R13016. No gene is listed for this step.
(2) N,N-Dimethylglycine <=> Sarcosine. N,N-Dimethylglycine + Tetrahydrofolate + Oxygen <=> Sarcosine + 5,10-Methylenetetrahydrofolate + Hydrogen peroxide (R01564, EC 1.5.3.10). Catalysed by dimethylglycine oxidase: SHJG_2829.
(3) Sarcosine <=> Glycine. Sarcosine + H2O + Oxygen <=> Glycine + Formaldehyde + Hydrogen peroxide (R00610, EC 1.5.3.1). Catalysed by sarcosine oxidase: SHJG_2830.
(4) Glycine <=> L-Serine. 5,10-Methylenetetrahydrofolate + Glycine + H2O <=> Tetrahydrofolate + L-Serine (R00945, EC 2.1.2.1). Catalysed by glycine hydroxymethyltransferase: SHJG_1843, SHJG_5966, SHJG_6445, SHJG_6559.
(5) L-Serine <=> Pyruvate. L-Serine <=> Pyruvate + Ammonia (R00220, EC 4.3.1.17, 4.3.1.19). Catalysed by L-serine dehydratase: SHJG_6558; threonine dehydratase: SHJG_2146, SHJG_6067.

Reaction sequence 79 (genes listed for only part of it)
(1) L-Glutamate + L-Cysteine <=> gamma-L-Glutamyl-L-cysteine. ATP + L-Glutamate + L-Cysteine <=> ADP + Orthophosphate + gamma-L-Glutamyl-L-cysteine (R00894, EC 6.3.2.2). Catalysed by glutamate---cysteine ligase: SHJG_0995, SHJG_7895; glutamate---cysteine ligase / carboxylate-amine ligase: SHJG_2101, SHJG_7799.
(2) New starting compound: L-Histidine <=> Hercynine. L-Histidine + 3 S-Adenosyl-L-methionine + H+ <=> Hercynine + 3 S-Adenosyl-L-homocysteine (R01169, EC 2.1.1.44). Catalysed by L-histidine Nalpha-methyltransferase: SHJG_7892.
(3) gamma-L-Glutamyl-L-cysteine + Hercynine <=> gamma-L-Glutamyl-S-(hercyn-2-yl)-L-cysteine S-oxide. Hercynine + gamma-L-Glutamyl-L-cysteine + Oxygen <=> gamma-L-Glutamyl-S-(hercyn-2-yl)-L-cysteine S-oxide + H2O (R11013, EC 1.14.99.50). Catalysed by gamma-glutamyl hercynylcysteine S-oxide synthase: SHJG_7894.
(4) gamma-L-Glutamyl-S-(hercyn-2-yl)-L-cysteine S-oxide <=> S-(Hercyn-2-yl)-L-cysteine S-oxide. gamma-L-Glutamyl-S-(hercyn-2-yl)-L-cysteine S-oxide + H2O <=> S-(Hercyn-2-yl)-L-cysteine S-oxide + L-Glutamate (R11021, EC 3.5.1.118). Catalysed by gamma-glutamyl hercynylcysteine S-oxide hydrolase: SHJG_7893.
(5) S-(Hercyn-2-yl)-L-cysteine S-oxide <=> Ergothioneine. Reaction R11023. No gene is listed for this step.

Reaction sequence 80
(1) Chorismate <=> Prephenate (R01715, EC 5.4.99.5). Catalysed by chorismate mutase: SHJG_3493; chorismate mutase: SHJG_5881; chorismate mutase: SHJG_3211.
(2) Prephenate <=> Phenylpyruvate. Prephenate <=> Phenylpyruvate + H2O + CO2 (R01373, EC 4.2.1.51). Catalysed by prephenate dehydratase: SHJG_0402, SHJG_5116.
(3) Phenylpyruvate <=> L-Phenylalanine. L-Phenylalanine + 2-Oxoglutarate <=> Phenylpyruvate + L-Glutamate (R00694, EC 2.6.1.1, 2.6.1.9). Catalysed by aspartate aminotransferase: SHJG_0585, SHJG_5774; histidinol-phosphate aminotransferase: SHJG_3318, SHJG_3531, SHJG_5133.

Reaction sequence 81 (genes listed for only part of it)
(1) Tetrahydrofolate <=> 5,10-Methylenetetrahydrofolate. Reaction R00945 (SHJG_1843, SHJG_5966, SHJG_6445, SHJG_6559), as in step 4 of reaction sequence 78.
(2) 5,10-Methylenetetrahydrofolate <=> 5,10-Methenyltetrahydrofolate. 5,10-Methylenetetrahydrofolate + NADP+ <=> 5,10-Methenyltetrahydrofolate + NADPH (R01220, EC 1.5.1.5). Catalysed by methylenetetrahydrofolate dehydrogenase (NADP+) / methenyltetrahydrofolate cyclohydrolase: SHJG_5945, SHJG_8157.
(3) 5,10-Methenyltetrahydrofolate <=> 10-Formyltetrahydrofolate. 5,10-Methenyltetrahydrofolate + H2O <=> 10-Formyltetrahydrofolate + H+ (R01655, EC 3.5.4.9). Catalysed by methylenetetrahydrofolate dehydrogenase (NADP+) / methenyltetrahydrofolate cyclohydrolase: SHJG_5945, SHJG_8157.
(4) 10-Formyltetrahydrofolate <=> Tetrahydrofolate. Reaction R00943. No gene is listed for this step.

Reaction sequence 82 (genes listed for only part of it)
(1) L-Histidine <=> Urocanate. L-Histidine <=> Urocanate + Ammonia (R01168, EC 4.3.1.3). Catalysed by histidine ammonia-lyase: SHJG_6046, SHJG_7134.
(2) Urocanate <=> 4-Imidazolone-5-propanoate. 4-Imidazolone-5-propanoate <=> Urocanate + H2O (R02914, EC 4.2.1.49). Catalysed by urocanate hydratase: SHJG_4538.
(3) 4-Imidazolone-5-propanoate <=> N-Formimino-L-glutamate. 4-Imidazolone-5-propanoate + H2O <=> N-Formimino-L-glutamate (R02288, EC 3.5.2.7). Catalysed by imidazolonepropionase: SHJG_4535.
(4) N-Formimino-L-glutamate <=> N-Formyl-L-glutamate. Reaction R02286. No gene is listed for this step.
(5) N-Formyl-L-glutamate <=> L-Glutamate. Reaction R00525. No gene is listed for this step.

Reaction sequence 83 (genes listed for only part of it)
(1) Pyruvate <=> (R)-2-Methylmalate. Reaction R07399. No gene is listed for this step.
(2) (R)-2-Methylmalate <=> 2-Methylmaleate. (R)-2-Methylmalate <=> 2-Methylmaleate + H2O (R03896, EC 4.2.1.35). Catalysed by 3-isopropylmalate/(R)-2-methylmalate dehydratase large subunit: SHJG_6664; 3-isopropylmalate/(R)-2-methylmalate dehydratase small subunit: SHJG_6665.
(3) 2-Methylmaleate <=> D-erythro-3-Methylmalate. 2-Methylmaleate + H2O <=> D-erythro-3-Methylmalate (R03898, EC 4.2.1.35). Catalysed by 3-isopropylmalate/(R)-2-methylmalate dehydratase large subunit: SHJG_6664; 3-isopropylmalate/(R)-2-methylmalate dehydratase small subunit: SHJG_6665.
(4) D-erythro-3-Methylmalate <=> 2-Oxobutanoate. 2-Oxobutanoate + CO2 + NADH + H+ <=> D-erythro-3-Methylmalate + NAD+ (R00994, EC 1.1.1.85). Catalysed by 3-isopropylmalate dehydrogenase: SHJG_6624.

Reaction sequence 84 (genes listed for only part of it)
(1) GMP <=> Guanosine. GMP + H2O <=> Guanosine + Orthophosphate (R01227, EC 3.1.3.5). Catalysed by 5'-nucleotidase: SHJG_4931; 5'-nucleotidase: SHJG_4337.
(2) Guanosine <=> Guanine. Guanosine + Orthophosphate <=> Guanine + alpha-D-Ribose 1-phosphate (R02147, EC 2.4.2.1). Catalysed by purine-nucleoside phosphorylase: SHJG_6031; purine-nucleoside/S-methyl-5'-thioadenosine phosphorylase / adenosine deaminase: SHJG_3561.
(3) Guanine <=> Xanthine. Reaction R01676. No gene is listed for this step.
(4) Xanthine <=> Urate. Reaction R02103 (SHJG_0675, SHJG_7773, SHJG_0676, SHJG_7772, SHJG_0677, SHJG_7771), as in step 1 of reaction sequence 20.

Reaction sequence 85 (genes listed for only part of it)
(1) 5-(2-Hydroxyethyl)-4-methylthiazole <=> 4-Methyl-5-(2-phosphooxyethyl)thiazole. Reaction R04448. No gene is listed for this step.
(2) New starting compound: 4-Amino-5-hydroxymethyl-2-methylpyrimidine <=> 4-Amino-2-methyl-5-(phosphooxymethyl)pyrimidine. ATP + 4-Amino-5-hydroxymethyl-2-methylpyrimidine <=> ADP + 4-Amino-2-methyl-5-(phosphooxymethyl)pyrimidine (R03471, EC 2.7.1.49). Catalysed by hydroxymethylpyrimidine/phosphomethylpyrimidine kinase: SHJG_6676.
(3) 4-Amino-2-methyl-5-(phosphooxymethyl)pyrimidine <=> 4-Amino-5-hydroxymethyl-2-methylpyrimidine diphosphate. Reaction R04509 (SHJG_6676), as in step 7 of reaction sequence 68.
(4) 4-Amino-5-hydroxymethyl-2-methylpyrimidine diphosphate + 4-Methyl-5-(2-phosphooxyethyl)thiazole <=> Thiamin monophosphate. 4-Amino-5-hydroxymethyl-2-methylpyrimidine diphosphate + 4-Methyl-5-(2-phosphooxyethyl)thiazole <=> Diphosphate + Thiamin monophosphate (R03223, EC 2.5.1.3). Catalysed by thiamine-phosphate pyrophosphorylase: SHJG_3587.

Reaction sequence 86 (genes listed for only part of it)
(1) L-Arginine <=> Agmatine. L-Arginine <=> Agmatine + CO2 (R00566, EC 4.1.1.19). Catalysed by arginine decarboxylase: SHJG_8247.
(2) Agmatine <=> Putrescine. Reaction R01157. No gene is listed for this step.
(3) New starting compound: S-Adenosyl-L-methionine <=> S-Adenosylmethioninamine. Reaction R00178. No gene is listed for this step.
(4) S-Adenosylmethioninamine + Putrescine <=> Spermidine. S-Adenosylmethioninamine + Putrescine <=> 5'-Methylthioadenosine + Spermidine (R01920, EC 2.5.1.16). Catalysed by spermidine synthase: SHJG_5382.

Reaction sequence 87 (genes listed for only part of it)
(1) Triacylglycerol <=> 1,2-Diacyl-sn-glycerol. Triacylglycerol + H2O <=> 1,2-Diacyl-sn-glycerol + Fatty acid (R02250, EC 3.1.1.3). Catalysed by triacylglycerol lipase: SHJG_2155.
(2) 1,2-Diacyl-sn-glycerol <=> 1-Acylglycerol. 1,2-Diacyl-sn-glycerol + H2O <=> 1-Acylglycerol + Fatty acid (R02687, EC 3.1.1.3). Catalysed by triacylglycerol lipase: SHJG_2155.
(3) 1-Acylglycerol <=> Glycerol. Reaction R01351. No gene is listed for this step.

Reaction sequence 88
(1) Nitrate <=> Nitrite. Nitrite + Acceptor + H2O <=> Nitrate + Reduced acceptor (R00798, EC 1.7.99.-). Catalysed by assimilatory nitrate reductase electron transfer subunit: SHJG_3957; assimilatory nitrate reductase catalytic subunit: SHJG_3949.
(2) Nitrite <=> Ammonia. Ammonia + 3 NAD+ + 2 H2O <=> Nitrite + 3 NADH + 3 H+ (R00787, EC 1.7.1.15). Catalysed by nitrite reductase (NADH) large subunit: SHJG_3958; nitrite reductase (NADH) small subunit: SHJG_3959.

Reaction sequence 89 (genes listed for only part of it)
(1) Toluene <=> Benzyl alcohol. Reaction R02550. No gene is listed for this step.
(2) Benzyl alcohol <=> Benzaldehyde. Benzyl alcohol + NAD+ <=> Benzaldehyde + NADH + H+ (R01763, EC 1.1.1.90). Catalysed by aryl-alcohol dehydrogenase: SHJG_8698.
(3) Benzaldehyde <=> Benzoate. Benzaldehyde + NAD+ + H2O <=> Benzoate + NADH + H+ (R01419, EC 1.2.1.28). Catalysed by benzaldehyde dehydrogenase (NAD): SHJG_0167, SHJG_2353.

Reaction sequence 90 (genes listed for only part of it)
(1) Malonyl-CoA <=> 2-Hydroxy-5-methyl-1-naphthoate. Reaction R11125. No gene is listed for this step.
(2) 2-Hydroxy-5-methyl-1-naphthoate <=> 2,7-Dihydroxy-5-methyl-1-naphthoate. 2-Hydroxy-5-methyl-1-naphthoate + 2 Reduced ferredoxin + 2 H+ + Oxygen <=> 2,7-Dihydroxy-5-methyl-1-naphthoate + 2 Oxidized ferredoxin + H2O (R10796, EC 1.14.15.31). Catalysed by 2-hydroxy-5-methyl-1-naphthoate 7-hydroxylase: SHJG_0095, SHJG_2299, SHJG_8229.
(3) 2,7-Dihydroxy-5-methyl-1-naphthoate <=> 2-Hydroxy-7-methoxy-5-methyl-1-naphthoate. S-Adenosyl-L-methionine + 2,7-Dihydroxy-5-methyl-1-naphthoate <=> S-Adenosyl-L-homocysteine + 2-Hydroxy-7-methoxy-5-methyl-1-naphthoate (R10963, EC 2.1.1.303). Catalysed by 2,7-dihydroxy-5-methyl-1-naphthoate 7-O-methyltransferase: SHJG_8512, SHJG_8515.
(4) 2-Hydroxy-7-methoxy-5-methyl-1-naphthoate <=> 2-Hydroxy-7-methoxy-5-methyl-1-naphthoyl-CoA. Reaction R10771. No gene is listed for this step.

Reaction sequence 91
(1) Starch <=> D-Glucose 1-phosphate. Starch + Orthophosphate <=> Amylose + D-Glucose 1-phosphate (R02111, EC 2.4.1.1). Catalysed by glycogen phosphorylase: SHJG_6522; 4-alpha-glucanotransferase: SHJG_4150.
(2) D-Glucose 1-phosphate <=> D-Glucose 6-phosphate (R08639, EC 5.4.2.2). Catalysed by phosphoglucomutase: SHJG_1995.

Reaction sequence 92 (genes listed for only part of it)
(1) Sedoheptulose 7-phosphate <=> D-glycero-alpha-D-manno-Heptose 7-phosphate (R09769, EC 5.3.1.28). Catalysed by D-sedoheptulose 7-phosphate isomerase: SHJG_2253.
(2) D-glycero-alpha-D-manno-Heptose 7-phosphate <=> D-glycero-alpha-D-manno-Heptose 1,7-bisphosphate. Reaction R09770. No gene is listed for this step.
(3) D-glycero-alpha-D-manno-Heptose 1,7-bisphosphate <=> D-glycero-alpha-D-manno-Heptose 1-phosphate. D-glycero-alpha-D-manno-Heptose 1,7-bisphosphate + H2O <=> D-glycero-alpha-D-manno-Heptose 1-phosphate + Orthophosphate (R09771, EC 3.1.3.83). Catalysed by D-glycero-D-manno-heptose 1,7-bisphosphate phosphatase: SHJG_2257.
(4) D-glycero-alpha-D-manno-Heptose 1-phosphate <=> GDP-D-glycero-alpha-D-manno-heptose. Reaction R09772. No gene is listed for this step.

Reaction sequence 93 (genes listed for only part of it)
(1) D-Glucose 1-phosphate <=> dTDP-glucose. Reaction R02328. No gene is listed for this step.
(2) dTDP-glucose <=> dTDP-4-oxo-6-deoxy-D-glucose. dTDP-glucose <=> dTDP-4-oxo-6-deoxy-D-glucose + H2O (R06513, EC 4.2.1.46). Catalysed by dTDP-glucose 4,6-dehydratase: SHJG_2260, SHJG_8135.
(3) dTDP-4-oxo-6-deoxy-D-glucose <=> dTDP-4-dehydro-beta-L-rhamnose (R06514, EC 5.1.3.13). Catalysed by dTDP-4-dehydrorhamnose 3,5-epimerase: SHJG_6988.
(4) dTDP-4-dehydro-beta-L-rhamnose <=> dTDP-6-deoxy-beta-L-talose. Reaction R10190 or R02776. No gene is listed for this step.

Reaction sequence 94 (genes listed for only part of it)
(1) Lycopene <=> gamma-Carotene (R05341, EC 5.5.1.19). Catalysed by lycopene beta-cyclase: SHJG_1676.
(2) gamma-Carotene <=> beta-Carotene (R03824, EC 5.5.1.19). Catalysed by lycopene beta-cyclase: SHJG_1676.
(3) beta-Carotene => beta-Cryptoxanthin. Reaction R07558. No gene is listed for this step.
(4) beta-Cryptoxanthin => Zeaxanthin. Reaction R07559. No gene is listed for this step.

Further reactions
Acetoacetyl-[acp] <=> (3R)-3-Hydroxybutanoyl-[acyl-carrier protein]. (3R)-3-Hydroxybutanoyl-[acyl-carrier protein] + NADP+ <=> Acetoacetyl-[acp] + NADPH + H+ (R04533, EC 1.1.1.100). Catalysed by 3-oxoacyl-[acyl-carrier protein] reductase: SHJG_0551, SHJG_0955, SHJG_0956, SHJG_1765, SHJG_1947, SHJG_2710, SHJG_2759, SHJG_3266, SHJG_3287, SHJG_3993, SHJG_5938.
But-2-enoyl-[acyl-carrier protein] <=> Butyryl-[acp]. Butyryl-[acp] + NADP+ <=> But-2-enoyl-[acyl-carrier protein] + NADPH + H+ (R04430, EC 1.3.1.104). Catalysed by enoyl-[acyl-carrier protein] reductase III: SHJG_1192.
Butyryl-[acp] + Malonyl-[acyl-carrier protein] <=> 3-Oxohexanoyl-[acp]. Butyryl-[acp] + Malonyl-[acyl-carrier protein] <=> 3-Oxohexanoyl-[acp] + CO2 + Acyl-carrier protein (R04952, EC 2.3.1.179). Catalysed by 3-oxoacyl-[acyl-carrier-protein] synthase II: SHJG_1711, SHJG_3879, SHJG_5936, SHJG_5937.
3-Oxohexanoyl-[acp] <=> (3R)-3-Hydroxyhexanoyl-[acyl-carrier protein]. (3R)-3-Hydroxyhexanoyl-[acyl-carrier protein] + NADP+ <=> 3-Oxohexanoyl-[acp] + NADPH + H+ (R04953, EC 1.1.1.100). Catalysed by 3-oxoacyl-[acyl-carrier protein] reductase: SHJG_0551, SHJG_0955, SHJG_0956, SHJG_1765, SHJG_1947, SHJG_2710, SHJG_2759, SHJG_3266, SHJG_3287, SHJG_3993, SHJG_5938.
trans-Hex-2-enoyl-[acp] <=> Hexanoyl-[acp]. Hexanoyl-[acp] + NADP+ <=> trans-Hex-2-enoyl-[acp] + NADPH + H+ (R04956, EC 1.3.1.104). Catalysed by enoyl-[acyl-carrier protein] reductase III: SHJG_1192.
Hexanoyl-[acp] + Malonyl-[acyl-carrier protein] <=> 3-Oxooctanoyl-[acp]. Hexanoyl-[acp] + Malonyl-[acyl-carrier protein] <=> 3-Oxooctanoyl-[acp] + CO2 + Acyl-carrier protein (R04957, EC 2.3.1.179). Catalysed by 3-oxoacyl-[acyl-carrier-protein] synthase II: SHJG_1711, SHJG_3879, SHJG_5936, SHJG_5937.
3-Oxooctanoyl-[acp] <=> (3R)-3-Hydroxyoctanoyl-[acyl-carrier protein]. (3R)-3-Hydroxyoctanoyl-[acyl-carrier protein] + NADP+ <=> 3-Oxooctanoyl-[acp] + NADPH + H+ (R04536, EC 1.1.1.100). Catalysed by 3-oxoacyl-[acyl-carrier protein] reductase: SHJG_0551, SHJG_0955, SHJG_0956, SHJG_1765, SHJG_1947, SHJG_2710, SHJG_2759, SHJG_3266, SHJG_3287, SHJG_3993, SHJG_5938.
trans-Oct-2-enoyl-[acp] <=> Octanoyl-[acp]. Octanoyl-[acp] + NADP+ <=> trans-Oct-2-enoyl-[acp] + NADPH + H+ (R04959, EC 1.3.1.104). Catalysed by enoyl-[acyl-carrier protein] reductase III: SHJG_1192.
Octanoyl-[acp] + Malonyl-[acyl-carrier protein] <=> 3-Oxodecanoyl-[acp]. Octanoyl-[acp] + Malonyl-[acyl-carrier protein] <=> 3-Oxodecanoyl-[acp] + CO2 + Acyl-carrier protein (R04960, EC 2.3.1.179). Catalysed by 3-oxoacyl-[acyl-carrier-protein] synthase II: SHJG_1711, SHJG_3879, SHJG_5936, SHJG_5937.
3-Oxodecanoyl-[acp] <=> (3R)-3-Hydroxydecanoyl-[acyl-carrier protein]. (3R)-3-Hydroxydecanoyl-[acyl-carrier protein] + NADP+ <=> 3-Oxodecanoyl-[acp] + NADPH (R04534, EC 1.1.1.100). Catalysed by 3-oxoacyl-[acyl-carrier protein] reductase: SHJG_0551, SHJG_0955, SHJG_0956, SHJG_1765, SHJG_1947, SHJG_2710, SHJG_2759, SHJG_3266, SHJG_3287, SHJG_3993, SHJG_5938.
trans-Dec-2-enoyl-[acp] <=> Decanoyl-[acp]. Decanoyl-[acp] + NADP+ <=> trans-Dec-2-enoyl-[acp] + NADPH + H+ (R04962, EC 1.3.1.104). Catalysed by enoyl-[acyl-carrier protein] reductase III: SHJG_1192.
Decanoyl-[acp] + Malonyl-[acyl-carrier protein] <=> 3-Oxododecanoyl-[acp]. Decanoyl-[acp] + Malonyl-[acyl-carrier protein] <=> 3-Oxododecanoyl-[acp] + CO2 + Acyl-carrier protein (R04963, EC 2.3.1.179). Catalysed by 3-oxoacyl-[acyl-carrier-protein] synthase II: SHJG_1711, SHJG_3879, SHJG_5936, SHJG_5937.
3-Oxododecanoyl-[acp] <=> (3R)-3-Hydroxydodecanoyl-[acyl-carrier protein]. (3R)-3-Hydroxydodecanoyl-[acyl-carrier protein] + NADP+ <=> 3-Oxododecanoyl-[acp] + NADPH + H+ (R04964, EC 1.1.1.100). Catalysed by 3-oxoacyl-[acyl-carrier protein] reductase: SHJG_0551, SHJG_0955, SHJG_0956, SHJG_1765, SHJG_1947, SHJG_2710, SHJG_2759, SHJG_3266, SHJG_3287, SHJG_3993, SHJG_5938.
trans-Dodec-2-enoyl-[acp] <=> Dodecanoyl-[acyl-carrier protein]. Dodecanoyl-[acyl-carrier protein] + NADP+ <=> trans-Dodec-2-enoyl-[acp] + NADPH + H+ (R04725, EC 1.3.1.104). Catalysed by enoyl-[acyl-carrier protein] reductase III: SHJG_1192.
Dodecanoyl-[acyl-carrier protein] + Malonyl-[acyl-carrier protein] <=> 3-Oxotetradecanoyl-[acp]. Dodecanoyl-[acyl-carrier protein] + Malonyl-[acyl-carrier protein] <=> 3-Oxotetradecanoyl-[acp] + CO2 + Acyl-carrier protein (R04726, EC 2.3.1.179). Catalysed by 3-oxoacyl-[acyl-carrier-protein] synthase II: SHJG_1711, SHJG_3879, SHJG_5936, SHJG_5937.
3-Oxotetradecanoyl-[acp] <=> (3R)-3-Hydroxytetradecanoyl-[acyl-carrier protein]. (3R)-3-Hydroxytetradecanoyl-[acyl-carrier protein] + NADP+ <=> 3-Oxotetradecanoyl-[acp] + NADPH + H+ (R04566, EC 1.1.1.100). Catalysed by 3-oxoacyl-[acyl-carrier protein] reductase: SHJG_0551, SHJG_0955, SHJG_0956, SHJG_1765, SHJG_1947, SHJG_2710, SHJG_2759, SHJG_3266, SHJG_3287, SHJG_3993, SHJG_5938.
trans-Tetradec-2-enoyl-[acp] <=> Tetradecanoyl-[acp]. Tetradecanoyl-[acp] + NADP+ <=> trans-Tetradec-2-enoyl-[acp] + NADPH + H+ (R04967, EC 1.3.1.104). Catalysed by enoyl-[acyl-carrier protein] reductase III: SHJG_1192.
Tetradecanoyl-[acp] + Malonyl-[acyl-carrier protein] <=> 3-Oxohexadecanoyl-[acp]. Tetradecanoyl-[acp] + Malonyl-[acyl-carrier protein] <=> 3-Oxohexadecanoyl-[acp] + CO2 + Acyl-carrier protein (R04968, EC 2.3.1.179). Catalysed by 3-oxoacyl-[acyl-carrier-protein] synthase II: SHJG_1711, SHJG_3879, SHJG_5936, SHJG_5937.
3-Oxohexadecanoyl-[acp] <=> (3R)-3-Hydroxypalmitoyl-[acyl-carrier protein]. (3R)-3-Hydroxypalmitoyl-[acyl-carrier protein] + NADP+ <=> 3-Oxohexadecanoyl-[acp] + NADPH + H+ (R04543, EC 1.1.1.100). Catalysed by 3-oxoacyl-[acyl-carrier protein] reductase: SHJG_0551, SHJG_0955, SHJG_0956, SHJG_1765, SHJG_1947, SHJG_2710, SHJG_2759, SHJG_3266, SHJG_3287, SHJG_3993, SHJG_5938.
trans-Hexadec-2-enoyl-[acp] <=> Hexadecanoyl-[acp]. Hexadecanoyl-[acp] + NADP+ <=> trans-Hexadec-2-enoyl-[acp] + NADPH + H+ (R04970, EC 1.3.1.104). Catalysed by enoyl-[acyl-carrier protein] reductase III: SHJG_1192.
(25R)-3alpha,7alpha,12alpha-Trihydroxy-5beta-cholestan-26-oyl-CoA <=> (25S)-3alpha,7alpha,12alpha-Trihydroxy-5beta-cholestan-26-oyl-CoA (R08734, EC 5.1.99.4). Catalysed by alpha-methylacyl-CoA racemase: SHJG_7624.
(25R)-3alpha,7alpha-Dihydroxy-5beta-cholestanoyl-CoA <=> (25S)-3alpha,7alpha-Dihydroxy-5beta-cholestanoyl-CoA (R08739, EC 5.1.99.4). Catalysed by alpha-methylacyl-CoA racemase: SHJG_7624.
3-Oxopropanoate <=> 3-Hydroxypropanoate. 3-Hydroxypropanoate + NADP+ <=> 3-Oxopropanoate + NADPH + H+ (R09289, EC 1.1.1.-). Catalysed by 3-hydroxypropanoate dehydrogenase: SHJG_6146.
3-Hydroxypropionyl-CoA <=> Propenoyl-CoA. 3-Hydroxypropionyl-CoA <=> Propenoyl-CoA + H2O (R03045, EC 4.2.1.17). Catalysed by enoyl-CoA hydratase: SHJG_6541; 3-hydroxyacyl-CoA dehydrogenase / enoyl-CoA hydratase / 3-hydroxybutyryl-CoA epimerase: SHJG_7626.
Long-chain trans-2-enoyl-[acyl-carrier protein] => Long-chain acyl-[acyl-carrier protein]. Long-chain acyl-[acyl-carrier protein] + NAD+ <=> Long-chain trans-2-enoyl-[acyl-carrier protein] + NADH + H+ (R13261, EC 1.3.1.118). Catalysed by meromycolic acid enoyl-[acyl-carrier protein] reductase: SHJG_3265.
Very-long-chain trans-2-enoyl-[acyl-carrier protein] => Very-long-chain acyl-[acyl-carrier protein]. Very-long-chain acyl-[acyl-carrier protein] + NAD+ <=> Very-long-chain trans-2-enoyl-[acyl-carrier protein] + NADH + H+ (R13265, EC 1.3.1.118). Catalysed by meromycolic acid enoyl-[acyl-carrier protein] reductase: SHJG_3265.
Ultra-long-chain mono-unsaturated trans-2-enoyl-[acyl-carrier protein] <=> Ultra-long-chain mono-unsaturated acyl-[acyl-carrier protein]. Ultra-long-chain mono-unsaturated acyl-[acyl-carrier protein] + NAD+ <=> Ultra-long-chain mono-unsaturated trans-2-enoyl-[acyl-carrier protein] + NADH + H+ (R13269, EC 1.3.1.118). Catalysed by meromycolic acid enoyl-[acyl-carrier protein] reductase: SHJG_3265.
Ultra-long-chain di-unsaturated trans-2-enoyl-[acyl-carrier protein] <=> Ultra-long-chain di-unsaturated acyl-[acyl-carrier protein]. Ultra-long-chain di-unsaturated acyl-[acyl-carrier protein] + NAD+ <=> Ultra-long-chain di-unsaturated trans-2-enoyl-[acyl-carrier protein] + NADH + H+ (R13273, EC 1.3.1.118). Catalysed by meromycolic acid enoyl-[acyl-carrier protein] reductase: SHJG_3265.
2-Hydroxymuconate <=> gamma-Oxalocrotonate (R03966, EC 5.3.2.6). Catalysed by 4-oxalocrotonate tautomerase: SHJG_4688.
Acetaldehyde <=> Acetyl-CoA. Acetaldehyde + CoA + NAD+ <=> Acetyl-CoA + NADH + H+ (R00228, EC 1.2.1.10). Catalysed by acetaldehyde dehydrogenase / alcohol dehydrogenase: SHJG_1488.
2-Hydroxy-5-methyl-cis,cis-muconate <=> 2-Oxo-5-methyl-cis-muconate (R05389, EC 5.3.2.6). Catalysed by 4-oxalocrotonate tautomerase: SHJG_4688.
OPC8-CoA <=> trans-2-Enoyl-OPC8-CoA. OPC8-CoA + FAD <=> trans-2-Enoyl-OPC8-CoA + FADH2 (R07888, EC 1.3.3.6). Catalysed by acyl-CoA oxidase: SHJG_1655.
3-Oxo-OPC8-CoA <=> OPC6-CoA. OPC6-CoA + Acetyl-CoA <=> CoA + 3-Oxo-OPC8-CoA (R07891, EC 2.3.1.16). Catalysed by acetyl-CoA acyltransferase: SHJG_2748, SHJG_7092.
OPC6-CoA <=> trans-2-Enoyl-OPC6-CoA. OPC6-CoA + FAD <=> trans-2-Enoyl-OPC6-CoA + FADH2 (R07892, EC 1.3.3.6). Catalysed by acyl-CoA oxidase: SHJG_1655.
3-Oxo-OPC6-CoA <=> OPC4-CoA. OPC4-CoA + Acetyl-CoA <=> CoA + 3-Oxo-OPC6-CoA (R07895, EC 2.3.1.16). Catalysed by acetyl-CoA acyltransferase: SHJG_2748, SHJG_7092.
OPC4-CoA <=> trans-2-Enoyl-OPC4-CoA. OPC4-CoA + FAD <=> trans-2-Enoyl-OPC4-CoA + FADH2 (R07896, EC 1.3.3.6). Catalysed by acyl-CoA oxidase: SHJG_1655.
3-Oxo-OPC4-CoA <=> (+)-7-Isojasmonic acid CoA. (+)-7-Isojasmonic acid CoA + Acetyl-CoA <=> CoA + 3-Oxo-OPC4-CoA (R07899, EC 2.3.1.16). Catalysed by acetyl-CoA acyltransferase: SHJG_2748, SHJG_7092.
(2S)-Ethylmalonyl-CoA <=> (2R)-Ethylmalonyl-CoA (R09979, EC 5.1.99.1). Catalysed by methylmalonyl-CoA/ethylmalonyl-CoA epimerase: SHJG_6478.
(2R)-Ethylmalonyl-CoA <=> (2S)-Methylsuccinyl-CoA (R09292, EC 5.4.99.63). Catalysed by ethylmalonyl-CoA mutase: SHJG_7433.
D-Erythrose 4-phosphate + Glycerone phosphate <=> Sedoheptulose 1,7-bisphosphate. Sedoheptulose 1,7-bisphosphate <=> Glycerone phosphate + D-Erythrose 4-phosphate (R01829, EC 4.1.2.13). Catalysed by fructose-bisphosphate aldolase, class II: SHJG_2507, SHJG_5386.
5'-Methylthioadenosine <=> 5-Methylthio-D-ribose. 5'-Methylthioadenosine + H2O <=> Adenine + 5-Methylthio-D-ribose (R01401, EC 3.2.2.9). Catalysed by adenosylhomocysteine nucleosidase: SHJG_5648.

This pathway is Metabolic pathways - Streptomyces hygroscopicus subsp. jinggangensis 5008.
KEGG pathway shy01100
